Pathway: Base excision repair - Bacillus sp. Man122
KEGG pathway bacm03410
Organism: Bacillus sp. Man122 (Prokaryotes > Bacteria > Bacilli > Bacillus)
Derived from the reference map by orthology, which does not show that the pathway is active here.
Only part of this genome's gene assignments is listed here.
Class: Genetic Information Processing > Replication and repair

Genes:
- xth (MAK48_21120): exodeoxyribonuclease III [K01142; EC 3.1.11.2]
- MAK48_04355: DNA-3-methyladenine glycosylase [K01247; EC 3.2.2.21]
- polA (MAK48_14895): DNA polymerase I [K02335; EC 2.7.7.7]
- mutY (MAK48_04665): A/G-specific adenine glycosylase [K03575; EC 3.2.2.31]
- recJ (MAK48_14135): single-stranded-DNA-specific exonuclease [K07462; EC 3.1.-.-]
- mutM (MAK48_14890): formamidopyrimidine-DNA glycosylase [K10563; EC 3.2.2.23, 4.2.99.18]
- nth (MAK48_11335): endonuclease III [K10773; EC 3.2.2.-, 4.2.99.18]
